Inositol phosphate metabolism in an organism or community that the file does not name
Subsystem of GCF_001422865 (apachecolab/GEM-Generation-Pipeline), a genome-scale metabolic model of an organism or community that the file does not name. It holds 3 reactions and 3 genes.
The model file names no subsystems; reactions are grouped by the subsystem or pathway that their identifiers have in BiGG, VMH, KEGG or MetaCyc, so a group may be only a fragment of its pathway.

1. Myo Inositol 1 phosphate synthase (MI1PS), EC 5.5.1.4
   D-Glucose 6-phosphate -> 1D-myo-Inositol 1-phosphate  (cytosol)
   Genes: WP_055961716.1

2. 1D-myo-inositol-3-phosphate lyase (isomerizing) (MI3PS), EC 5.5.1.4
   D-Glucose 6-phosphate <-> 1D-myo-Inositol 3-phosphate  (cytosol)
   Genes: WP_055961716.1

3. 1D-myo-Inositol 3-phosphate phosphohydrolase (MI3PP), EC 3.1.3.25
   H2O + 1D-myo-Inositol 3-phosphate -> Myo-Inositol + Phosphate  (cytosol)
   Genes: WP_082480763.1 or WP_082480829.1